glutaryl-CoA degradation in Megasphaera elsdenii
Subsystem of Generated by homology with MetaCyc database (JunGeng/Microbiota-D3), a genome-scale metabolic model of Megasphaera elsdenii. It holds 3 reactions and 5 genes.

1. acetyl-CoA C-acetyltransferase;acetoacetyl-CoA thiolase;acetyl-CoA acetyltransferase;acetoacetyl-CoA beta-ketothiolase (ACETYL-COA-ACETYLTRANSFER-RXN), EC 2.3.1.9
   2 acetyl-CoA ⇌ acetoacetyl-CoA + CoA  (system)
   Genes: WP_014015981.1 or WP_014015982.1

2. (S)-3-hydroxybutyryl-CoA dehydrogenase;hydroxybutyryl-coA dehydrogenase;(S)-3-hydroxybutanoyl-CoA dehydrogeanse (RXN-11662), EC 1.1.1.35
   NAD+ + (S)-3-hydroxybutanoyl-CoA ⇌ acetoacetyl-CoA + NADH + H+  (system)
   Genes: WP_022497708.1

3. crotonyl-CoA hydratase;(S)-3-hydroxybutanoyl-CoA hydratase;crotonase;(S)-3-hydroxybutanoyl-CoA hydro-lyase (crotonoyl-CoA-forming);3-hydroxybutyryl-CoA dehydratase (RXN-11667), EC 4.2.1.150
   (S)-3-hydroxybutanoyl-CoA ⇌ crotonyl-CoA + H2O  (system)
   Genes: WP_014015429.1 or WP_022497707.1

Genes: WP_014015981.1, WP_014015982.1, WP_014015429.1, WP_022497707.1, WP_022497708.1